Organism: Mus musculus
EC: 2.7.7.41

Function:
Provides CDP-diacylglycerol, an important precursor for the synthesis of phosphatidylinositol, phosphatidylglycerol, and cardiolipin.

Reactions catalysed:
Cytidine triphosphate + 1,2-Diacyl-sn-glycerol 3-phosphate => Pyrophosphate + a CDP-diacylglycerol 
Cytidine triphosphate + PA(16:0/16:0) => Pyrophosphate + CDP-DG1(00:0/00:0)
Cytidine triphosphate + PA(16:0/16:0) => Pyrophosphate + CDP-DG(16:0/16:0)
Cytidine triphosphate + PA(16:0/16:1(9Z)) => Pyrophosphate + CDP-DG(16:0/16:1(9Z))
Cytidine triphosphate + PA(16:0/18:0) => Pyrophosphate + CDP-DG(16:0/18:0)
Cytidine triphosphate + PA(16:0/18:1(11Z)) => Pyrophosphate + CDP-DG(16:0/18:1(11Z))
Cytidine triphosphate + PA(16:0/18:1(9Z)) => Pyrophosphate + CDP-DG(16:0/18:1(9Z))
Cytidine triphosphate + PA(16:0/18:2(9Z,12Z)) => Pyrophosphate + CDP-DG(16:0/18:2(9Z,12Z))
Cytidine triphosphate + PA(16:0/20:4(5Z,8Z,11Z,14Z)) => Pyrophosphate + CDP-DG(16:0/20:4(5Z,8Z,11Z,14Z))
Cytidine triphosphate + PA(16:0/22:5(4Z,7Z,10Z,13Z,16Z)) => Pyrophosphate + CDP-DG(16:0/22:5(4Z,7Z,10Z,13Z,16Z))
Cytidine triphosphate + PA(16:0/22:5(7Z,10Z,13Z,16Z,19Z)) => Pyrophosphate + CDP-DG(16:0/22:5(7Z,10Z,13Z,16Z,19Z))
Cytidine triphosphate + PA(16:0/22:6(4Z,7Z,10Z,13Z,16Z,19Z)) => Pyrophosphate + CDP-DG(16:0/22:6(4Z,7Z,10Z,13Z,16Z,19Z))
Cytidine triphosphate + PA(16:1(9Z)/16:0) => Pyrophosphate + CDP-DG(16:1(9Z)/16:0)
Cytidine triphosphate + PA(16:1(9Z)/16:1(9Z)) => Pyrophosphate + CDP-DG(16:1(9Z)/16:1(9Z))
Cytidine triphosphate + PA(16:1(9Z)/18:0) => Pyrophosphate + CDP-DG(16:1(9Z)/18:0)
Cytidine triphosphate + PA(16:1(9Z)/18:1(11Z)) => Pyrophosphate + CDP-DG(16:1(9Z)/18:1(11Z))
Cytidine triphosphate + PA(16:1(9Z)/18:1(9Z)) => Pyrophosphate + CDP-DG(16:1(9Z)/18:1(9Z))
Cytidine triphosphate + PA(16:1(9Z)/18:2(9Z,12Z)) => Pyrophosphate + CDP-DG(16:1(9Z)/18:2(9Z,12Z))
Cytidine triphosphate + PA(16:1(9Z)/20:4(5Z,8Z,11Z,14Z)) => Pyrophosphate + CDP-DG(16:1(9Z)/20:4(5Z,8Z,11Z,14Z))
Cytidine triphosphate + PA(16:1(9Z)/22:5(4Z,7Z,10Z,13Z,16Z)) => Pyrophosphate + CDP-DG(16:1(9Z)/22:5(4Z,7Z,10Z,13Z,16Z))
Cytidine triphosphate + PA(16:1(9Z)/22:5(7Z,10Z,13Z,16Z,19Z)) => Pyrophosphate + CDP-DG(16:1(9Z)/22:5(7Z,10Z,13Z,16Z,19Z))
Cytidine triphosphate + PA(16:1(9Z)/22:6(4Z,7Z,10Z,13Z,16Z,19Z)) => Pyrophosphate + CDP-DG(16:1(9Z)/22:6(4Z,7Z,10Z,13Z,16Z,19Z))
Cytidine triphosphate + PA(18:0/16:0) => Pyrophosphate + CDP-DG(18:0/16:0)
Cytidine triphosphate + PA(18:0/16:1(9Z)) => Pyrophosphate + CDP-DG(18:0/16:1(9Z))
Cytidine triphosphate + PA(18:0/18:0) => Pyrophosphate + CDP-DG(18:0/18:0)
Cytidine triphosphate + PA(18:0/18:1(11Z)) => Pyrophosphate + CDP-DG(18:0/18:1(11Z))
Cytidine triphosphate + PA(18:0/18:1(9Z)) => Pyrophosphate + CDP-DG(18:0/18:1(9Z))
Cytidine triphosphate + PA(18:0/18:2(9Z,12Z)) => Pyrophosphate + CDP-DG(18:0/18:2(9Z,12Z))
Cytidine triphosphate + PA(18:0/20:4(5Z,8Z,11Z,14Z)) => Pyrophosphate + CDP-DG(18:0/20:4(5Z,8Z,11Z,14Z))
Cytidine triphosphate + PA(18:0/22:5(4Z,7Z,10Z,13Z,16Z)) => Pyrophosphate + CDP-DG(18:0/22:5(4Z,7Z,10Z,13Z,16Z))
Cytidine triphosphate + PA(18:0/22:5(7Z,10Z,13Z,16Z,19Z)) => Pyrophosphate + CDP-DG(18:0/22:5(7Z,10Z,13Z,16Z,19Z))
Cytidine triphosphate + PA(18:0/22:6(4Z,7Z,10Z,13Z,16Z,19Z)) => Pyrophosphate + CDP-DG(18:0/22:6(4Z,7Z,10Z,13Z,16Z,19Z))
Cytidine triphosphate + PA(18:1(11Z)/16:0) => Pyrophosphate + CDP-DG(18:1(11Z)/16:0)
Cytidine triphosphate + PA(18:1(11Z)/16:1(9Z)) => Pyrophosphate + CDP-DG(18:1(11Z)/16:1(9Z))
Cytidine triphosphate + PA(18:1(11Z)/18:0) => Pyrophosphate + CDP-DG(18:1(11Z)/18:0)
Cytidine triphosphate + PA(14:0/14:0) => Pyrophosphate + CDP-DG1(00:0/00:0)
Cytidine triphosphate + PA(18:1(11Z)/18:1(11Z)) => Pyrophosphate + CDP-DG(18:1(11Z)/18:1(11Z))
Cytidine triphosphate + PA(18:1(11Z)/18:1(9Z)) => Pyrophosphate + CDP-DG(18:1(11Z)/18:1(9Z))
Cytidine triphosphate + PA(18:1(11Z)/18:2(9Z,12Z)) => Pyrophosphate + CDP-DG(18:1(11Z)/18:2(9Z,12Z))
Cytidine triphosphate + PA(18:1(11Z)/20:4(5Z,8Z,11Z,14Z)) => Pyrophosphate + CDP-DG(18:1(11Z)/20:4(5Z,8Z,11Z,14Z))
Cytidine triphosphate + PA(18:1(11Z)/22:5(4Z,7Z,10Z,13Z,16Z)) => Pyrophosphate + CDP-DG(18:1(11Z)/22:5(4Z,7Z,10Z,13Z,16Z))
Cytidine triphosphate + PA(18:1(11Z)/22:5(7Z,10Z,13Z,16Z,19Z)) => Pyrophosphate + CDP-DG(18:1(11Z)/22:5(7Z,10Z,13Z,16Z,19Z))
Cytidine triphosphate + PA(18:1(11Z)/22:6(4Z,7Z,10Z,13Z,16Z,19Z)) => Pyrophosphate + CDP-DG(18:1(11Z)/22:6(4Z,7Z,10Z,13Z,16Z,19Z))
Cytidine triphosphate + PA(18:1(9Z)/16:0) => Pyrophosphate + CDP-DG(18:1(9Z)/16:0)
Cytidine triphosphate + PA(18:1(9Z)/16:1(9Z)) => Pyrophosphate + CDP-DG(18:1(9Z)/16:1(9Z))
Cytidine triphosphate + PA(18:1(9Z)/18:0) => Pyrophosphate + CDP-DG(18:1(9Z)/18:0)
Cytidine triphosphate + PA(18:1(9Z)/18:1(11Z)) => Pyrophosphate + CDP-DG(18:1(9Z)/18:1(11Z))
Cytidine triphosphate + PA(18:1(9Z)/18:1(9Z)) => Pyrophosphate + CDP-DG(18:1(9Z)/18:1(9Z))
Cytidine triphosphate + PA(18:1(9Z)/18:2(9Z,12Z)) => Pyrophosphate + CDP-DG(18:1(9Z)/18:2(9Z,12Z))
Cytidine triphosphate + PA(18:1(9Z)/20:4(5Z,8Z,11Z,14Z)) => Pyrophosphate + CDP-DG(18:1(9Z)/20:4(5Z,8Z,11Z,14Z))
Cytidine triphosphate + PA(18:1(9Z)/22:5(4Z,7Z,10Z,13Z,16Z)) => Pyrophosphate + CDP-DG(18:1(9Z)/22:5(4Z,7Z,10Z,13Z,16Z))
Cytidine triphosphate + PA(18:1(9Z)/22:5(7Z,10Z,13Z,16Z,19Z)) => Pyrophosphate + CDP-DG(18:1(9Z)/22:5(7Z,10Z,13Z,16Z,19Z))
Cytidine triphosphate + PA(18:1(9Z)/22:6(4Z,7Z,10Z,13Z,16Z,19Z)) => Pyrophosphate + CDP-DG(18:1(9Z)/22:6(4Z,7Z,10Z,13Z,16Z,19Z))
Cytidine triphosphate + PA(18:2(9Z,12Z)/16:0) => Pyrophosphate + CDP-DG(18:2(9Z,12Z)/16:0)
Cytidine triphosphate + PA(18:2(9Z,12Z)/16:1(9Z)) => Pyrophosphate + CDP-DG(18:2(9Z,12Z)/16:1(9Z))
Cytidine triphosphate + PA(18:2(9Z,12Z)/18:0) => Pyrophosphate + CDP-DG(18:2(9Z,12Z)/18:0)
Cytidine triphosphate + PA(18:2(9Z,12Z)/18:1(11Z)) => Pyrophosphate + CDP-DG(18:2(9Z,12Z)/18:1(11Z))
Cytidine triphosphate + PA(18:2(9Z,12Z)/18:1(9Z)) => Pyrophosphate + CDP-DG(18:2(9Z,12Z)/18:1(9Z))
Cytidine triphosphate + PA(18:2(9Z,12Z)/18:2(9Z,12Z)) => Pyrophosphate + CDP-DG(18:2(9Z,12Z)/18:2(9Z,12Z))
Cytidine triphosphate + PA(18:2(9Z,12Z)/20:4(5Z,8Z,11Z,14Z)) => Pyrophosphate + CDP-DG(18:2(9Z,12Z)/20:4(5Z,8Z,11Z,14Z))
Cytidine triphosphate + PA(18:2(9Z,12Z)/20:4(8Z,11Z,14Z,17Z)) => Pyrophosphate + CDP-DG(18:2(9Z,12Z)/20:4(8Z,11Z,14Z,17Z))
Cytidine triphosphate + PA(18:2(9Z,12Z)/22:5(4Z,7Z,10Z,13Z,16Z)) => Pyrophosphate + CDP-DG(18:2(9Z,12Z)/22:5(4Z,7Z,10Z,13Z,16Z))
Cytidine triphosphate + PA(18:2(9Z,12Z)/22:5(7Z,10Z,13Z,16Z,19Z)) => Pyrophosphate + CDP-DG(18:2(9Z,12Z)/22:5(7Z,10Z,13Z,16Z,19Z))
Cytidine triphosphate + PA(18:2(9Z,12Z)/22:6(4Z,7Z,10Z,13Z,16Z,19Z)) => Pyrophosphate + CDP-DG(18:2(9Z,12Z)/22:6(4Z,7Z,10Z,13Z,16Z,19Z))
Cytidine triphosphate + PA(20:1(11Z)/18:2(9Z,12Z)) => Pyrophosphate + CDP-DG(20:1(11Z)/18:2(9Z,12Z))
Cytidine triphosphate + PA(20:2(11Z,14Z)/18:2(9Z,12Z)) => Pyrophosphate + CDP-DG(20:2(11Z,14Z)/18:2(9Z,12Z))
Cytidine triphosphate + PA(20:3(5Z,8Z,11Z)/18:2(9Z,12Z)) => Pyrophosphate + CDP-DG(20:3(5Z,8Z,11Z)/18:2(9Z,12Z))
Cytidine triphosphate + PA(20:3(5Z,8Z,11Z)/20:3(5Z,8Z,11Z)) => Pyrophosphate + CDP-DG(20:3(5Z,8Z,11Z)/20:3(5Z,8Z,11Z))
Cytidine triphosphate + PA(20:3(5Z,8Z,11Z)/20:3(8Z,11Z,14Z)) => Pyrophosphate + CDP-DG(20:3(5Z,8Z,11Z)/20:3(8Z,11Z,14Z))
Cytidine triphosphate + PA(20:3(8Z,11Z,14Z)/18:2(9Z,12Z)) => Pyrophosphate + CDP-DG(20:3(8Z,11Z,14Z)/18:2(9Z,12Z))
Cytidine triphosphate + PA(20:3(8Z,11Z,14Z)/20:3(5Z,8Z,11Z)) => Pyrophosphate + CDP-DG(20:3(8Z,11Z,14Z)/20:3(5Z,8Z,11Z))
Cytidine triphosphate + PA(20:3(8Z,11Z,14Z)/20:3(8Z,11Z,14Z)) => Pyrophosphate + CDP-DG(20:3(8Z,11Z,14Z)/20:3(8Z,11Z,14Z))
Cytidine triphosphate + PA(20:4(5Z,8Z,11Z,14Z)/16:0) => Pyrophosphate + CDP-DG(20:4(5Z,8Z,11Z,14Z)/16:0)
Cytidine triphosphate + PA(20:4(5Z,8Z,11Z,14Z)/16:1(9Z)) => Pyrophosphate + CDP-DG(20:4(5Z,8Z,11Z,14Z)/16:1(9Z))
Cytidine triphosphate + PA(20:4(5Z,8Z,11Z,14Z)/18:0) => Pyrophosphate + CDP-DG(20:4(5Z,8Z,11Z,14Z)/18:0)
Cytidine triphosphate + PA(20:4(5Z,8Z,11Z,14Z)/18:1(11Z)) => Pyrophosphate + CDP-DG(20:4(5Z,8Z,11Z,14Z)/18:1(11Z))
Cytidine triphosphate + PA(20:4(5Z,8Z,11Z,14Z)/18:1(9Z)) => Pyrophosphate + CDP-DG(20:4(5Z,8Z,11Z,14Z)/18:1(9Z))
Cytidine triphosphate + PA(20:4(5Z,8Z,11Z,14Z)/18:2(9Z,12Z)) => Pyrophosphate + CDP-DG(20:4(5Z,8Z,11Z,14Z)/18:2(9Z,12Z))
Cytidine triphosphate + PA(20:4(5Z,8Z,11Z,14Z)/20:1(11Z)) => Pyrophosphate + CDP-DG(20:4(5Z,8Z,11Z,14Z)/20:1(11Z))
Cytidine triphosphate + PA(20:4(5Z,8Z,11Z,14Z)/20:2(11Z,14Z)) => Pyrophosphate + CDP-DG(20:4(5Z,8Z,11Z,14Z)/20:2(11Z,14Z))
Cytidine triphosphate + PA(20:4(5Z,8Z,11Z,14Z)/20:3(5Z,8Z,11Z)) => Pyrophosphate + CDP-DG(20:4(5Z,8Z,11Z,14Z)/20:3(5Z,8Z,11Z))
Cytidine triphosphate + PA(20:4(5Z,8Z,11Z,14Z)/20:3(8Z,11Z,14Z)) => Pyrophosphate + CDP-DG(20:4(5Z,8Z,11Z,14Z)/20:3(8Z,11Z,14Z))
Cytidine triphosphate + PA(20:4(5Z,8Z,11Z,14Z)/20:4(5Z,8Z,11Z,14Z)) => Pyrophosphate + CDP-DG(20:4(5Z,8Z,11Z,14Z)/20:4(5Z,8Z,11Z,14Z))
Cytidine triphosphate + PA(20:4(5Z,8Z,11Z,14Z)/20:4(8Z,11Z,14Z,17Z)) => Pyrophosphate + CDP-DG(20:4(5Z,8Z,11Z,14Z)/20:4(8Z,11Z,14Z,17Z))
Cytidine triphosphate + PA(20:4(5Z,8Z,11Z,14Z)/22:5(4Z,7Z,10Z,13Z,16Z)) => Pyrophosphate + CDP-DG(20:4(5Z,8Z,11Z,14Z)/22:5(4Z,7Z,10Z,13Z,16Z))
Cytidine triphosphate + PA(20:4(5Z,8Z,11Z,14Z)/22:5(7Z,10Z,13Z,16Z,19Z)) => Pyrophosphate + CDP-DG(20:4(5Z,8Z,11Z,14Z)/22:5(7Z,10Z,13Z,16Z,19Z))
Cytidine triphosphate + PA(20:4(5Z,8Z,11Z,14Z)/22:6(4Z,7Z,10Z,13Z,16Z,19Z)) => Pyrophosphate + CDP-DG(20:4(5Z,8Z,11Z,14Z)/22:6(4Z,7Z,10Z,13Z,16Z,19Z))
Cytidine triphosphate + PA(20:4(8Z,11Z,14Z,17Z)/18:2(9Z,12Z)) => Pyrophosphate + CDP-DG(20:4(8Z,11Z,14Z,17Z)/18:2(9Z,12Z))
Cytidine triphosphate + PA(20:4(8Z,11Z,14Z,17Z)/20:1(11Z)) => Pyrophosphate + CDP-DG(20:4(8Z,11Z,14Z,17Z)/20:1(11Z))
Cytidine triphosphate + PA(20:4(8Z,11Z,14Z,17Z)/20:2(11Z,14Z)) => Pyrophosphate + CDP-DG(20:4(8Z,11Z,14Z,17Z)/20:2(11Z,14Z))
Cytidine triphosphate + PA(20:4(8Z,11Z,14Z,17Z)/20:3(5Z,8Z,11Z)) => Pyrophosphate + CDP-DG(20:4(8Z,11Z,14Z,17Z)/20:3(5Z,8Z,11Z))
Cytidine triphosphate + PA(20:4(8Z,11Z,14Z,17Z)/20:3(8Z,11Z,14Z)) => Pyrophosphate + CDP-DG(20:4(8Z,11Z,14Z,17Z)/20:3(8Z,11Z,14Z))
Cytidine triphosphate + PA(20:4(8Z,11Z,14Z,17Z)/20:4(5Z,8Z,11Z,14Z)) => Pyrophosphate + CDP-DG(20:4(8Z,11Z,14Z,17Z)/20:4(5Z,8Z,11Z,14Z))
Cytidine triphosphate + PA(20:4(8Z,11Z,14Z,17Z)/20:4(8Z,11Z,14Z,17Z)) => Pyrophosphate + CDP-DG(20:4(8Z,11Z,14Z,17Z)/20:4(8Z,11Z,14Z,17Z))
Cytidine triphosphate + PA(22:5(4Z,7Z,10Z,13Z,16Z)/16:0) => Pyrophosphate + CDP-DG(22:5(4Z,7Z,10Z,13Z,16Z)/16:0)
Cytidine triphosphate + PA(22:5(4Z,7Z,10Z,13Z,16Z)/16:1(9Z)) => Pyrophosphate + CDP-DG(22:5(4Z,7Z,10Z,13Z,16Z)/16:1(9Z))
Cytidine triphosphate + PA(22:5(4Z,7Z,10Z,13Z,16Z)/18:0) => Pyrophosphate + CDP-DG(22:5(4Z,7Z,10Z,13Z,16Z)/18:0)
Cytidine triphosphate + PA(22:5(4Z,7Z,10Z,13Z,16Z)/18:1(11Z)) => Pyrophosphate + CDP-DG(22:5(4Z,7Z,10Z,13Z,16Z)/18:1(11Z))
Cytidine triphosphate + PA(22:5(4Z,7Z,10Z,13Z,16Z)/18:1(9Z)) => Pyrophosphate + CDP-DG(22:5(4Z,7Z,10Z,13Z,16Z)/18:1(9Z))
Cytidine triphosphate + PA(22:5(4Z,7Z,10Z,13Z,16Z)/18:2(9Z,12Z)) => Pyrophosphate + CDP-DG(22:5(4Z,7Z,10Z,13Z,16Z)/18:2(9Z,12Z))
Cytidine triphosphate + PA(22:5(4Z,7Z,10Z,13Z,16Z)/20:4(5Z,8Z,11Z,14Z)) => Pyrophosphate + CDP-DG(22:5(4Z,7Z,10Z,13Z,16Z)/20:4(5Z,8Z,11Z,14Z))
Cytidine triphosphate + PA(22:5(4Z,7Z,10Z,13Z,16Z)/22:5(4Z,7Z,10Z,13Z,16Z)) => Pyrophosphate + CDP-DG(22:5(4Z,7Z,10Z,13Z,16Z)/22:5(4Z,7Z,10Z,13Z,16Z))
Cytidine triphosphate + PA(22:5(4Z,7Z,10Z,13Z,16Z)/22:5(7Z,10Z,13Z,16Z,19Z)) => Pyrophosphate + CDP-DG(22:5(4Z,7Z,10Z,13Z,16Z)/22:5(7Z,10Z,13Z,16Z,19Z))
Cytidine triphosphate + PA(22:5(4Z,7Z,10Z,13Z,16Z)/22:6(4Z,7Z,10Z,13Z,16Z,19Z)) => Pyrophosphate + CDP-DG(22:5(4Z,7Z,10Z,13Z,16Z)/22:6(4Z,7Z,10Z,13Z,16Z,19Z))
Cytidine triphosphate + PA(22:5(7Z,10Z,13Z,16Z,19Z)/16:0) => Pyrophosphate + CDP-DG(22:5(7Z,10Z,13Z,16Z,19Z)/16:0)
Cytidine triphosphate + PA(22:5(7Z,10Z,13Z,16Z,19Z)/16:1(9Z)) => Pyrophosphate + CDP-DG(22:5(7Z,10Z,13Z,16Z,19Z)/16:1(9Z))
Cytidine triphosphate + PA(22:5(7Z,10Z,13Z,16Z,19Z)/18:0) => Pyrophosphate + CDP-DG(22:5(7Z,10Z,13Z,16Z,19Z)/18:0)
Cytidine triphosphate + PA(22:5(7Z,10Z,13Z,16Z,19Z)/18:1(11Z)) => Pyrophosphate + CDP-DG(22:5(7Z,10Z,13Z,16Z,19Z)/18:1(11Z))
Cytidine triphosphate + PA(22:5(7Z,10Z,13Z,16Z,19Z)/18:1(9Z)) => Pyrophosphate + CDP-DG(22:5(7Z,10Z,13Z,16Z,19Z)/18:1(9Z))
Cytidine triphosphate + PA(22:5(7Z,10Z,13Z,16Z,19Z)/18:2(9Z,12Z)) => Pyrophosphate + CDP-DG(22:5(7Z,10Z,13Z,16Z,19Z)/18:2(9Z,12Z))
Cytidine triphosphate + PA(22:5(7Z,10Z,13Z,16Z,19Z)/20:4(5Z,8Z,11Z,14Z)) => Pyrophosphate + CDP-DG(22:5(7Z,10Z,13Z,16Z,19Z)/20:4(5Z,8Z,11Z,14Z))
Cytidine triphosphate + PA(22:5(7Z,10Z,13Z,16Z,19Z)/22:5(4Z,7Z,10Z,13Z,16Z)) => Pyrophosphate + CDP-DG(22:5(7Z,10Z,13Z,16Z,19Z)/22:5(4Z,7Z,10Z,13Z,16Z))
Cytidine triphosphate + PA(22:5(7Z,10Z,13Z,16Z,19Z)/22:5(7Z,10Z,13Z,16Z,19Z)) => Pyrophosphate + CDP-DG(22:5(7Z,10Z,13Z,16Z,19Z)/22:5(7Z,10Z,13Z,16Z,19Z))
Cytidine triphosphate + PA(22:5(7Z,10Z,13Z,16Z,19Z)/22:6(4Z,7Z,10Z,13Z,16Z,19Z)) => Pyrophosphate + CDP-DG(22:5(7Z,10Z,13Z,16Z,19Z)/22:6(4Z,7Z,10Z,13Z,16Z,19Z))
Cytidine triphosphate + PA(22:6(4Z,7Z,10Z,13Z,16Z,19Z)/16:0) => Pyrophosphate + CDP-DG(22:6(4Z,7Z,10Z,13Z,16Z,19Z)/16:0)
Cytidine triphosphate + PA(22:6(4Z,7Z,10Z,13Z,16Z,19Z)/16:1(9Z)) => Pyrophosphate + CDP-DG(22:6(4Z,7Z,10Z,13Z,16Z,19Z)/16:1(9Z))
Cytidine triphosphate + PA(22:6(4Z,7Z,10Z,13Z,16Z,19Z)/18:0) => Pyrophosphate + CDP-DG(22:6(4Z,7Z,10Z,13Z,16Z,19Z)/18:0)
Cytidine triphosphate + PA(22:6(4Z,7Z,10Z,13Z,16Z,19Z)/18:1(11Z)) => Pyrophosphate + CDP-DG(22:6(4Z,7Z,10Z,13Z,16Z,19Z)/18:1(11Z))
Cytidine triphosphate + PA(22:6(4Z,7Z,10Z,13Z,16Z,19Z)/18:1(9Z)) => Pyrophosphate + CDP-DG(22:6(4Z,7Z,10Z,13Z,16Z,19Z)/18:1(9Z))
Cytidine triphosphate + PA(22:6(4Z,7Z,10Z,13Z,16Z,19Z)/18:2(9Z,12Z)) => Pyrophosphate + CDP-DG(22:6(4Z,7Z,10Z,13Z,16Z,19Z)/18:2(9Z,12Z))
Cytidine triphosphate + PA(22:6(4Z,7Z,10Z,13Z,16Z,19Z)/20:2(11Z,14Z)) => Pyrophosphate + CDP-DG(22:6(4Z,7Z,10Z,13Z,16Z,19Z)/20:2(11Z,14Z))
Cytidine triphosphate + PA(22:6(4Z,7Z,10Z,13Z,16Z,19Z)/20:3(5Z,8Z,11Z)) => Pyrophosphate + CDP-DG(22:6(4Z,7Z,10Z,13Z,16Z,19Z)/20:3(5Z,8Z,11Z))
Cytidine triphosphate + PA(22:6(4Z,7Z,10Z,13Z,16Z,19Z)/20:3(8Z,11Z,14Z)) => Pyrophosphate + CDP-DG(22:6(4Z,7Z,10Z,13Z,16Z,19Z)/20:3(8Z,11Z,14Z))
Cytidine triphosphate + PA(22:6(4Z,7Z,10Z,13Z,16Z,19Z)/20:4(5Z,8Z,11Z,14Z)) => Pyrophosphate + CDP-DG(22:6(4Z,7Z,10Z,13Z,16Z,19Z)/20:4(5Z,8Z,11Z,14Z))
Cytidine triphosphate + PA(22:6(4Z,7Z,10Z,13Z,16Z,19Z)/20:4(8Z,11Z,14Z,17Z)) => Pyrophosphate + CDP-DG(22:6(4Z,7Z,10Z,13Z,16Z,19Z)/20:4(8Z,11Z,14Z,17Z))
Cytidine triphosphate + PA(22:6(4Z,7Z,10Z,13Z,16Z,19Z)/22:5(4Z,7Z,10Z,13Z,16Z)) => Pyrophosphate + CDP-DG(22:6(4Z,7Z,10Z,13Z,16Z,19Z)/22:5(4Z,7Z,10Z,13Z,16Z))
Cytidine triphosphate + PA(22:6(4Z,7Z,10Z,13Z,16Z,19Z)/22:5(7Z,10Z,13Z,16Z,19Z)) => Pyrophosphate + CDP-DG(22:6(4Z,7Z,10Z,13Z,16Z,19Z)/22:5(7Z,10Z,13Z,16Z,19Z))
Cytidine triphosphate + PA(22:6(4Z,7Z,10Z,13Z,16Z,19Z)/22:6(4Z,7Z,10Z,13Z,16Z,19Z)) => Pyrophosphate + CDP-DG(22:6(4Z,7Z,10Z,13Z,16Z,19Z)/22:6(4Z,7Z,10Z,13Z,16Z,19Z))

Enzyme or complex: Phosphatidate cytidylyltransferase 2 (Cds2, UniProt Q99L43)